AGORA 1.03 Bacillus vallismortis DV1-F-3: Alanine and aspartate metabolism
Organism: Bacillus vallismortis DV1-F-3
12 reactions and 22 genes.

1. Alanine glyoxylate aminotransferase (irreversible), EC 2.6.1.44
   L-alanine + glyoxylate => Glycine + pyruvate  (cytosol)
   Genes: g.23549.CDS.2357 and g.23549.CDS.2357

2. Alanine dehydrogenase (EC 1.4.1.1)
   L-alanine + H2O + NAD+ <=> H+ + NADH + Ammonium + pyruvate  (cytosol)
   Genes: g.23549.CDS.2867

3. Alanine Racemase, EC 5.1.1.1
   L-alanine <=> D-alanine  (cytosol)
   Genes: 1051502.3.peg.3432 or 1051502.3.peg.3976

4. D-alanine--D-alanine ligase (EC 6.3.2.4)
   2 D-alanine + ATP => ADP + D-Alanyl-D-alanine + H+ + phosphate  (cytosol)
   Genes: unknown gene

5. D-Amino acid dehydrogenase, EC 1.4.99.1
   D-alanine + FAD + H2O => FADH2 + Ammonium + pyruvate  (cytosol)
   Genes: g.23549.CDS.1386 or g.23549.CDS.2289

6. N-Acetyl-L-Aspartate Amidohydrolase, EC 3.5.1.14, 3.5.1.15
   N-acetyl-L-aspartate(2-) + H2O => acetate + L-aspartate(1-)  (cytosol)
   Genes: g.23549.CDS.2533 or g.23549.CDS.2488

7. argininosuccinate synthase, reversible
   L-aspartate(1-) + ATP + L-citrulline <=> AMP + N(omega)-(L-Arginino)succinate + H+ + Diphosphate  (cytosol)
   Genes: 1051502.3.peg.2225 or 1051502.3.peg.992

8. Argininosuccinate Lyase, EC 4.3.2.1
   N(omega)-(L-Arginino)succinate <=> L-argininium(1+) + Fumarate  (cytosol)
   Genes: 1051502.3.peg.2226

9. Asparagine Synthase (Glutamine-Hydrolysing), EC 6.3.5.4
   L-aspartate(1-) + ATP + L-glutamine + H2O => AMP + L-asparagine + L-glutamate(1-) + H+ + Diphosphate  (cytosol)
   Genes: 1051502.3.peg.1838 or 1051502.3.peg.2061

10. L-Asparagine Amidohydrolase / Cyanoamino Acid Metabolism / Nitrogen Metabolism Ec:3.5.1.1 Ec:3.5.1.38
   L-asparagine + H2O => L-aspartate(1-) + Ammonium  (cytosol)
   Genes: 1051502.3.peg.125

11. L-aspartase, EC 4.3.1.1
   L-aspartate(1-) => Fumarate + Ammonium  (cytosol)
   Genes: 1051502.3.peg.2324 or 1051502.3.peg.321 or 1051502.3.peg.3496

12. Aspartate Transaminase, EC 2.6.1.1
   2-Oxoglutarate + L-aspartate(1-) <=> L-glutamate(1-) + Oxaloacetate  (cytosol)
   Genes: 1051502.3.peg.1470 or 1051502.3.peg.1715 or 1051502.3.peg.1848 or 1051502.3.peg.3175 or 1051502.3.peg.3467

Genes: g.23549.CDS.2357, g.23549.CDS.2867, 1051502.3.peg.3432, 1051502.3.peg.3976, 1051502.3.peg.2226, 1051502.3.peg.2225, 1051502.3.peg.992, 1051502.3.peg.1838, 1051502.3.peg.2061, 1051502.3.peg.2324, 1051502.3.peg.321, 1051502.3.peg.3496, 1051502.3.peg.1470, 1051502.3.peg.1715, 1051502.3.peg.1848, 1051502.3.peg.3175, 1051502.3.peg.3467, g.23549.CDS.1386, g.23549.CDS.2289, g.23549.CDS.2533, g.23549.CDS.2488, 1051502.3.peg.125